Heme synthesis in Lactococcus lactis subsp lactis KF147
Subsystem of AGORA2 Lactococcus lactis subsp lactis KF147, a genome-scale metabolic model of Lactococcus lactis subsp lactis KF147, version 2.01. It holds 7 reactions and 2 genes.
Reactions are grouped by the subsystem they have in other AGORA2 strains.

1. Ferrochelatase, Cytosol (FCLTc)
   Fe2+ + Protoporphyrin → 2 H+ + Protoheme  (cytoplasm)
   Genes: LLKF_RS08490

2. glutamate-1-semialdehyde aminotransferase (G1SAT), EC 5.4.3.8
   L-Glutamate 1-semialdehyde ⇌ 5-Amino-4-oxopentanoate  (cytoplasm)

3. Porphobilinogen Synthase (PPBNGS), EC 4.2.1.24
   2 5-Amino-4-oxopentanoate → 2 H2O + H+ + Porphobilinogen  (cytoplasm)

4. Hydroxymethylbilane Synthase (HMBS), EC 2.5.1.61, 4.3.1.8
   H2O + 4 Porphobilinogen → Hydroxymethylbilane + 4 Ammonium  (cytoplasm)

5. Uroporphyrinogen-Iii Synthase (UPP3S), EC 4.2.1.75
   Hydroxymethylbilane → H2O + Uroporphyrinogen III  (cytoplasm)

6. Uroporphyrinogen Decarboxylase (Uroporphyrinogen Iii) (UPPDC1), EC 4.1.1.37
   4 H+ + Uroporphyrinogen III → 4 CO2 + Coproporphyrinogen III  (cytoplasm)

7. Coproporphyrinogen Oxidase (O2 Required) (CPPPGO), EC 1.3.3.3
   Coproporphyrinogen III + 2 H+ + O2 → 2 CO2 + 2 H2O + Protoporphyrinogen IX  (cytoplasm)
   Genes: LLKF_RS05905

Genes: LLKF_RS05905, LLKF_RS08490